One subsystem of Path2Models BMID000000142407, a genome-scale metabolic model of Helicobacter pylori (strain ATCC 700392 / 26695): 58 reactions and 36 genes.
The model assigns no subsystems; reactions are grouped by the KEGG pathway of their KEGG reaction, so a group may be only a fragment of its pathway. Arrows are two-way because the pipeline did not curate directions.

- H(+) + AMP + 5-phosphoribosyl diphosphate <=> ATP + D-ribose 5-phosphate in the intracellular. ATP:D-ribose-5-phosphate diphosphotransferase (EC 2.7.6.1), encoded by C694_03815.
- alpha-D-ribose 1-phosphate(2-) <=> D-ribose 5-phosphate in the intracellular. D-Ribose 1,5-phosphomutase (EC 5.4.2.2, 5.4.2.7), encoded by C694_06095 or C694_06590.
- H(+) + N(1)-(5-phospho-D-ribosyl)glycinamide(1-) + ADP + phosphate <=> glycine + ATP + 5-phosphonato-D-ribosylaminium(1-) in the intracellular. 5-Phospho-D-ribosylamine:glycine ligase (ADP-forming) (EC 6.3.4.13), encoded by C694_06295.
- (2S)-2-[5-amino-1-(5-O-phosphonato-beta-D-ribosyl)imidazole-4-carboxamido]succinate <=> 5-amino-1-(5-phospho-D-ribosyl)imidazole-4-carboxamide(2-) + fumarate(2-) in the intracellular. 1-(5'-Phosphoribosyl)-5-amino-4-(N-succinocarboxamide)-imidazole AMP-lyase (EC 4.3.2.2), encoded by C694_05735.
- 5-phosphoribosyl diphosphate + 5-amino-4-imidazolecarboxyamide <=> diphosphate(3-) + 5-amino-1-(5-phospho-D-ribosyl)imidazole-4-carboxamide(2-) in the intracellular. 1-(5'-Phosphoribosyl)-5-amino-4-imidazolecarboxamide:pyrophosphate phosphoribosyltransferase (EC 2.4.2.7), encoded by C694_02950.
- ATP + A 3'-phosphopolynucleotide <=> diphosphate(3-) + A 3'-phosphopolynucleotide in the intracellular. ATP:polynucleotide adenylyltransferase (EC 2.7.7.19, 2.7.7.48, 2.7.7.6), encoded by C694_03985 or C694_06195 or C694_06680.
- A 3'-phosphopolynucleotide + phosphate <=> A 3'-phosphopolynucleotide + ADP in the intracellular. polyribonucleotide:phosphate adenylyltransferase (EC 2.7.7.8), encoded by C694_06275.
- A 3'-phosphopolynucleotide + phosphate <=> GDP(2-) + A 3'-phosphopolynucleotide in the intracellular. polyribonucleotide:phosphate guanylyltransferase (EC 2.7.7.8), encoded by C694_06275.
- A 3'-phosphopolynucleotide + GTP <=> diphosphate(3-) + A 3'-phosphopolynucleotide in the intracellular. GTP:RNA guanylyltransferase (DNA-directed) (EC 2.7.7.48, 2.7.7.6), encoded by C694_03985 or C694_06195 or C694_06680.
- diphosphate(3-) + DNA <=> dATP + DNA in the intracellular. Deoxyadenosine 5'-triphosphate:DNA deoxynucleotidyltransferase (DNA-directed) (EC 2.7.7.7), encoded by C694_02570 or C694_03690 or C694_05290 or C694_06355 or C694_06445 or C694_07160 or C694_07560 or C694_07610.
- ATP + dADP <=> dATP + ADP in the intracellular. ATP:dADP phosphotransferase (EC 2.7.4.6), encoded by C694_00985.
- pyruvate + dATP <=> H(+) + dADP + phosphoenolpyruvate in the intracellular. dATP:pyruvate 2-O-phosphotransferase (EC 2.7.1.40), encoded by C694_00985.
- thioredoxin + ADP <=> thioredoxin disulfide + H2O + dADP in the intracellular. 2'-Deoxyadenosine 5'-diphosphate:oxidized-thioredoxin 2'-oxidoreductase (EC 1.17.4.1), encoded by C694_01845 or C694_03505.
- dADP + ADP <=> ATP + dAMP in the intracellular. ATP:dAMP phosphotransferase (EC 2.7.4.11, 2.7.4.3), encoded by C694_03195.
- H2O + dAMP <=> 2'-deoxyadenosine + phosphate in the intracellular. 2'-Deoxyadenosine 5'-monophosphate phosphohydrolase (EC 3.1.3.5), encoded by C694_04785.
- adenine + 2-deoxy-alpha-D-ribose 1-phosphate(2-) <=> 2'-deoxyadenosine + phosphate in the intracellular. Deoxyadenosine:orthophosphate ribosyltransferase (EC 2.4.2.1, 2.4.2.4), encoded by C694_06090.
- H(+) + dAMP + ADP <=> ATP + 2'-deoxyadenosine in the intracellular. ATP:deoxyadenosine 5'-phosphotransferase (EC 2.7.1.74, 2.7.1.76), encoded by C694_04785.
- thioredoxin + GDP(2-) <=> thioredoxin disulfide + H2O + dGDP in the intracellular. 2'-Deoxyguanosine 5'-diphosphate:oxidized-thioredoxin 2'-oxidoreductase (EC 1.17.4.1), encoded by C694_01845 or C694_03505.
- dGDP + ADP <=> ATP + dGMP(2-) in the intracellular. ATP:dGMP phosphotransferase (EC 2.7.4.12, 2.7.4.8), encoded by C694_01625.
- H2O + dGMP(2-) <=> 2'-deoxyguanosine + phosphate in the intracellular. 2'-Deoxyguanosine 5'-monophosphate phosphohydrolase (EC 3.1.3.2, 3.1.3.31, 3.1.3.5, 3.1.3.6, 3.6.1.11), encoded by C694_04785.
- guanine + 2-deoxy-alpha-D-ribose 1-phosphate(2-) <=> 2'-deoxyguanosine + phosphate in the intracellular. Deoxyguanosine:orthophosphate ribosyltransferase (EC 2.4.2.1, 2.4.2.4), encoded by C694_06090.
- H(+) + dGMP(2-) + ADP <=> ATP + 2'-deoxyguanosine in the intracellular. ATP:deoxyguanosine 5'-phosphotransferase (EC 2.7.1.113, 2.7.1.74), encoded by C694_04785.
- H(+) + ATP + dGDP <=> dGTP(3-) + ADP in the intracellular. ATP:dGDP phosphotransferase (EC 2.7.4.6), encoded by C694_00985.
- diphosphate(3-) + DNA <=> dGTP(3-) + DNA in the intracellular. Deoxyguanosine 5'-triphosphate:DNA deoxynucleotidyltransferase (DNA-directed) (EC 2.7.7.7), encoded by C694_02570 or C694_03690 or C694_05290 or C694_06355 or C694_06445 or C694_07160 or C694_07560 or C694_07610.
- pyruvate + dGTP(3-) <=> H(+) + dGDP + phosphoenolpyruvate in the intracellular. dGTP:pyruvate 2-O-phosphotransferase (EC 2.7.1.40), encoded by C694_00985.
- pyruvate + ATP <=> H(+) + ADP + phosphoenolpyruvate in the intracellular. ATP:pyruvate 2-O-phosphotransferase (EC 2.7.1.40), encoded by C694_00985 or C694_00600.
- H(+) + pyruvate + GTP <=> H(+) + GDP(2-) + phosphoenolpyruvate in the intracellular. GTP:pyruvate 2-O-phosphotransferase (EC 2.7.1.40), encoded by C694_00985.
- H(+) + IMP(2-) + L-aspartate(1-) + GTP <=> 2 H(+) + GDP(2-) + N(6)-(1,2-dicarboxylatoethyl)-AMP(4-) + phosphate in the intracellular. IMP:L-aspartate ligase (GDP-forming) (EC 6.3.4.4), encoded by C694_01290.
- AMP + fumarate(2-) <=> N(6)-(1,2-dicarboxylatoethyl)-AMP(4-) in the intracellular. N6-(1,2-dicarboxyethyl)AMP AMP-lyase (fumarate-forming) (EC 4.3.2.2), encoded by C694_05735.
- H(+) + GMP(3-) + ATP <=> GDP(2-) + ADP in the intracellular. ATP:GMP phosphotransferase (EC 2.7.4.8), encoded by C694_01625.
- H(+) + GTP + ADP <=> ATP + GDP(2-) in the intracellular. ATP:GDP phosphotransferase (EC 2.7.4.6, 2.7.4.8), encoded by C694_00985.
- adenine + 5-phosphoribosyl diphosphate <=> diphosphate(3-) + AMP in the intracellular. AMP:diphosphate phospho-D-ribosyltransferase (EC 2.4.2.7, 2.4.2.8), encoded by C694_02950.
- 2 H(+) + diphosphate(3-) + GMP(3-) + AMP <=> NH4(+) + 5'-xanthylate(2-) + ATP in the intracellular. Xanthosine-5'-phosphate:ammonia ligase (AMP-forming) (EC 6.3.4.1, 6.3.5.2), encoded by C694_02085.
- 2 H(+) + GMP(3-) + NADPH <=> IMP(2-) + NH4(+) + NADP(+) in the intracellular. inosine-5'-phosphate:NADP+ oxidoreductase (aminating) (EC 1.6.6.8, 1.7.1.7), encoded by C694_04375.
- inosine + phosphate <=> IMP(2-) + H2O in the intracellular. Inosine 5'-monophosphate phosphohydrolase (EC 3.1.3.1, 3.1.3.31, 3.1.3.5), encoded by C694_04785.
- H(+) + NADH(2-) + 5'-xanthylate(2-) <=> IMP(2-) + H2O + NAD(+) in the intracellular. IMP:NAD+ oxidoreductase (EC 1.1.1.205), encoded by C694_04250.
- 2 H(+) + urea + H2O <=> CO(2) + 2 NH4(+) in the intracellular. Urea amidohydrolase (EC 3.5.1.5), encoded by C694_00350 or C694_00355.
- H2O + 5'-xanthylate(2-) + ATP + L-glutamine zwitterion <=> 2 H(+) + diphosphate(3-) + GMP(3-) + AMP + L-glutamate in the intracellular. Xanthosine-5'-phosphate:L-glutamine amido-ligase (AMP-forming) (EC 6.3.4.1, 6.3.5.2), encoded by C694_02085.
- guanosine + phosphate <=> GMP(3-) + H2O in the intracellular. Guanosine 5'-monophosphate phosphohydrolase (EC 3.1.3.1, 3.1.3.2, 3.1.3.25, 3.1.3.31, 3.1.3.5, 3.1.3.6, 3.6.1.11), encoded by C694_04785.
- guanine + 5-phosphoribosyl diphosphate <=> diphosphate(3-) + GMP(3-) in the intracellular. GMP:diphosphate 5-phospho-alpha-D-ribosyltransferase (EC 2.4.2.22, 2.4.2.7, 2.4.2.8), encoded by C694_03775 or C694_02950.
- 9H-xanthine + 5-phosphoribosyl diphosphate <=> diphosphate(3-) + 5'-xanthylate(2-) in the intracellular. XMP:pyrophosphate phosphoribosyltransferase (EC 2.4.2.22, 2.4.2.8), encoded by C694_03775.
- H2O + 5'-xanthylate(2-) <=> xanthosine + phosphate in the intracellular. Xanthosine 5'-phosphate phosphohydrolase (EC 3.1.3.5), encoded by C694_04785.
- 9H-xanthine + alpha-D-ribose 1-phosphate(2-) <=> xanthosine + phosphate in the intracellular. Xanthosine:orthophosphate ribosyltransferase (EC 2.4.2.-, 2.4.2.1), encoded by C694_06090.
- ATP + ADP <=> ATP + ADP in the intracellular. ATP:ADP phosphatransferase (EC 2.4.2.12, 2.7.4.6, 3.6.4.10), encoded by C694_00985.
- AMP + ATP <=> 2 ADP in the intracellular. ATP:AMP phosphotransferase (EC 2.7.4.3), encoded by C694_03195.
- hypoxanthine + 2-deoxy-alpha-D-ribose 1-phosphate(2-) <=> phosphate + 2'-deoxyinosine in the intracellular. Deoxyinosine:orthophosphate ribosyltransferase (EC 2.4.2.1, 2.4.2.4), encoded by C694_06090.
- H(+) + ATP + IDP <=> ITP(3-) + ADP in the intracellular. ATP:IDP phosphotransferase (EC 2.7.4.6), encoded by C694_00985.
- 2 H(+) + guanosine 3',5'-bis(diphosphate) + phosphate <=> H(+) + guanosine 3'-diphosphate 5'-triphosphate + H2O in the intracellular. guanosine 3'-diphosphate 5'-triphosphate 5'-phosphohydrolase (EC 3.6.1.11, 3.6.1.40), encoded by C694_01405.
- H(+) + AMP + guanosine 3'-diphosphate 5'-triphosphate <=> ATP + GTP in the intracellular. ATP:GTP 3'-diphosphotransferase (EC 2.7.6.5), encoded by C694_03980.
- H2O + 2',3'-cyclic GMP <=> H(+) + 3'-GMP in the intracellular. 2',3'-Cyclic GMP 3'-nucleotidohydrolase (EC 3.1.4.16), encoded by C694_00515.
- H2O + 2',3'-cyclic AMP <=> H(+) + 3'-AMP in the intracellular. 2',3'-Cyclic AMP 3'-nucleotidohydrolase (EC 3.1.4.16), encoded by C694_00515.
- dIDP + ATP <=> dITP + ADP in the intracellular. ATP:dIDP phosphotransferase (EC 2.7.4.6), encoded by C694_00985.
- H(+) + AMP + ADP <=> adenosine + ATP in the intracellular. ATP:adenosine 5'-phosphotransferase (EC 2.7.1.20, 2.7.1.74), encoded by C694_04785.
- adenosine + phosphate <=> AMP + H2O in the intracellular. Adenosine 5'-monophosphate phosphohydrolase (EC 3.1.3.1, 3.1.3.2, 3.1.3.31, 3.1.3.5, 3.1.3.6, 3.6.1.11, 3.6.1.5, 3.6.1.9), encoded by C694_04785.
- adenosine + phosphate <=> adenine + alpha-D-ribose 1-phosphate(2-) in the intracellular. Adenosine:phosphate alpha-D-ribosyltransferase (EC 2.4.2.1, 2.4.2.28), encoded by C694_06090.
- H2O + adenosine <=> adenine + beta-D-ribose in the intracellular. Adenosine ribohydrolase (EC 3.2.2.1, 3.2.2.7, 3.2.2.8), encoded by C694_06090.
- hypoxanthine + alpha-D-ribose 1-phosphate(2-) <=> inosine + phosphate in the intracellular. inosine:phosphate alpha-D-ribosyltransferase (EC 2.4.2.1, 2.4.2.15, 2.4.2.44), encoded by C694_06090.
- guanine + alpha-D-ribose 1-phosphate(2-) <=> guanosine + phosphate in the intracellular. guanosine:phosphate alpha-D-ribosyltransferase (EC 2.4.2.1, 2.4.2.15), encoded by C694_06090.

Genes: C694_03815, C694_06095, C694_06590, C694_01845, C694_03505, C694_06295, C694_05735, C694_06275, C694_03985, C694_06195, C694_06680, C694_02570, C694_03690, C694_05290, C694_06355, C694_06445, C694_07160, C694_07560, C694_07610, C694_00985, C694_03195, C694_01290, C694_04785, C694_02950, C694_06090, C694_04375, C694_04250, C694_02085, C694_01625, C694_00350, C694_00355, C694_01405, C694_03980, C694_03775, C694_00515, C694_00600

Subsystem: Purine metabolism